SGB_021 (petemeng/metagenomics-best-practices): L-glutamate degradation V (via hydroxyglutarate)
Organism: an organism or community that the file does not name
5 reactions and 2 genes.

1. L-Glutamate:NAD+ oxidoreductase (deaminating), EC 1.4.1.3
   H2O + NAD + L-Glutamate ⇌ H+ + NH3 + NADH + 2-Oxoglutarate  (cytosol)
   Genes: SGB_021__k141_51095_10

2. (S)-alpha-hydroxyglutarate dehydrogenase, EC 1.1.1.399
   NAD + (S)-2-Hydroxyglutarate ⇌ H+ + NADH + 2-Oxoglutarate  (cytosol)
   Genes: SGB_021__k141_53745_9

3. rxn11732, EC 1.1.1.399
   NAD + 2-Hydroxyglutarate ⇌ H+ + NADH + 2-Oxoglutarate  (cytosol)
   Genes: SGB_021__k141_53745_9

4. KETOGLUTREDUCT-RXN, EC 1.1.1.399
   NAD + (R)-2-Hydroxyglutarate ⇌ H+ + NADH + 2-Oxoglutarate  (cytosol)
   Genes: SGB_021__k141_53745_9

5. phenazine-1-carboxylic acid synthesis, step 2, EC 1.1.1.399
   H2O + 2-amino-2-deoxyisochorismic acid → H+ + Pyruvate + trans-2,3-dihydro-3-hydroxyanthranilic acid  (cytosol)
   Genes: SGB_021__k141_53745_9